Organism: Bos taurus
Category: Metabolic
Propagated by homology from PW036052

Description
A triglyceride (TG, triacylglycerol, TAG, or triacylglyceride) is an ester derived from glycerol and three fatty acids. Triglycerides are the main constituents of body fat in humans and other animals, as well as vegetable fat. They are also present in the blood to enable the bidirectional transference of adipose fat and blood glucose from the liver, and are a major component of human skin oils (Wikipedia). De novo biosynthesis of triglycerides is also known as the phosphatidic acid pathway, and it is mainly associated with the liver and adipose tissue. All membrane-localized enzymes are coloured dark green in the image. First, dihydroxyacetone phosphate (or glycerone phosphate) from glycolysis is used by the cytosolic enzyme glycerol-3-phosphate dehydrogenase [NAD(+)] to synthesize sn-glycerol 3-phosphate. Second, the mitochondrial outer membrane enzyme glycerol-3-phosphate acyltransferase esterifies an acyl-group to the sn-1 position of sn-glycerol 3-phosphate to form 1-acyl-sn-glycerol 3-phosphate (lysophosphatidic acid or LPA). The next three steps are localized to the endoplasmic reticulum membrane. The enzyme 1-acyl-sn-glycerol-3-phosphate acyltransferase converts LPA into phosphatidic acid (1,2-diacyl-sn-glycerol 3-phosphate) by esterifying an acyl-group to the sn-2 position of the glycerol backbone. Next, magnesium-dependent phosphatidate phosphatase catalyzes the conversion of phosphatidic acid into diacylglycerol. Last, the enzyme diacylglycerol O-acyltransferase synthesizes triacylglycerol from diacylglycerol and a fatty acyl-CoA.

Reactions
1. NADH + Dihydroxyacetone phosphate + Hydrogen Ion => NAD + Glycerol 3-phosphate; enzyme: Glycerol-3-phosphate dehydrogenase [NAD(+)], cytoplasmic (GPD1)
2. Dihomo-gamma-Linolenoyl-CoA + Glycerol 3-phosphate => Coenzyme A + LPA(20:3(8Z,11Z,14Z)/0:0); enzyme: Dihydroxyacetone phosphate acyltransferase (GNPAT)
3. Transport: LPA(20:3(8Z,11Z,14Z)/0:0) [Mitochondrial Outer Membrane] => LPA(20:3(8Z,11Z,14Z)/0:0) [Endoplasmic Reticulum Membrane]
4. Eicosatetraenoyl-CoA + LPA(20:3(8Z,11Z,14Z)/0:0) => Coenzyme A + PA(20:3(8Z,11Z,14Z)/20:4(8Z,11Z,14Z,17Z)); enzyme: 1-acyl-sn-glycerol-3-phosphate acyltransferase alpha (AGPAT1)
5. Water + PA(20:3(8Z,11Z,14Z)/20:4(8Z,11Z,14Z,17Z)) => DG(20:3(8Z,11Z,14Z)/20:4(8Z,11Z,14Z,17Z)/0:0) + Phosphate; enzyme: Lipin 1 (LPIN1)
6. DG(20:3(8Z,11Z,14Z)/20:4(8Z,11Z,14Z,17Z)/0:0) + Osbondoyl-CoA => Coenzyme A + TG(20:3(8Z,11Z,14Z)/20:4(8Z,11Z,14Z,17Z)/22:5(4Z,7Z,10Z,13Z,16Z)); enzyme: Diacylglycerol O-acyltransferase 1 (DGAT1)

Linked pathways
Glycolysis via Dihydroxyacetone phosphate

Proteins
Glycerol-3-phosphate dehydrogenase [NAD(+)], cytoplasmic (GPD1, Q5EA88); Dihydroxyacetone phosphate acyltransferase (GNPAT, A4IF87); Lipin 1 (LPIN1, E1BPE8); Diacylglycerol O-acyltransferase 1 (DGAT1, Q8MK44); 1-acyl-sn-glycerol-3-phosphate acyltransferase alpha (AGPAT1, Q95JH2)

Metabolites
Coenzyme A; DG(20:3(8Z,11Z,14Z)/20:4(8Z,11Z,14Z,17Z)/0:0); Dihomo-gamma-Linolenoyl-CoA; Dihydroxyacetone phosphate; Eicosatetraenoyl-CoA; Glycerol 3-phosphate; Hydrogen Ion; LPA(20:3(8Z,11Z,14Z)/0:0); NAD; NADH; Osbondoyl-CoA; PA(20:3(8Z,11Z,14Z)/20:4(8Z,11Z,14Z,17Z)); Phosphate; TG(20:3(8Z,11Z,14Z)/20:4(8Z,11Z,14Z,17Z)/22:5(4Z,7Z,10Z,13Z,16Z)); Water

References
PMID 8944226

Pathway: De Novo Triacylglycerol Biosynthesis TG(20:3(8Z,11Z,14Z)/20:4(8Z,11Z,14Z,17Z)/22:5(4Z,7Z,10Z,13Z,16Z)) (SMP0076727, PW077743)